KBase model GCF_000218875.1: Glyoxylate and dicarboxylate metabolism
Organism: Zymomonas mobilis subsp. pomaceae ATCC 29192
5 reactions and 4 genes.
The model file names no subsystems; reactions are grouped by the subsystem or pathway that their identifiers have in BiGG, VMH, KEGG or MetaCyc, so a group may be only a fragment of its pathway.

1. (R)-Glycerate:NAD+ oxidoreductase, EC 1.1.1.60
   NAD + Glycerate <=> NADH + H+ + Tartronate semialdehyde  (cytosol)
   Genes: ZYMOP_RS06555
   KEGG R01745

2. (R)-Glycerate:NADP+ oxidoreductase, EC 1.1.1.60
   NADP + Glycerate <=> NADPH + H+ + Tartronate semialdehyde  (cytosol)
   Genes: ZYMOP_RS06555
   KEGG R01747

3. hydrogen-peroxide:hydrogen-peroxide oxidoreductase, EC 1.11.1.21, 1.11.1.6
   2 H2O2 => 2 H2O + O2  (cytosol)
   Genes: ZYMOP_RS01795
   KEGG R00009

4. 4-hydroxy-2-oxoglutarate glyoxylate-lyase (pyruvate-forming), EC 4.1.3.16, 4.1.3.42
   4-Hydroxy-2-oxoglutarate <=> Pyruvate + Glyoxalate  (cytosol)
   Genes: ZYMOP_RS01445
   KEGG R00470

5. 2-Phosphoglycolate phosphohydrolase, EC 3.1.3.18
   H2O + 2-Phosphoglycolate => Phosphate + Glycolate  (cytosol)
   Genes: ZYMOP_RS03705
   KEGG R01334